One subsystem of 1174_or_mb1_mdr_rdr_dp_mb2_lib_bz_fix (JorgeAEP/JorgeEspejel_MasterThesis), a genome-scale metabolic model of an organism or community that the file does not name: 16 reactions and 12 genes.
The model file names no subsystems; reactions are grouped by the subsystem or pathway that their identifiers have in BiGG, VMH, KEGG or MetaCyc, so a group may be only a fragment of its pathway.

- Agmatine + H2O => N-Carbamoylputrescine + Ammonium in the cytosol. Agmatine deaminase (EC 3.5.3.12), no gene assigned. Rhea 18037, 18038; KEGG R01416; MetaNetX MNXR95529.
- N-Carbamoylputrescine + 2 H2O + H+ => Bicarbonate + Ammonium + Putrescine in the cytosol. N-carbamoylputrescine amidohydrolase, encoded by CMLODL_01595. MetaNetX MNXR96483.
- Cyanate + 3 H+ + Bicarbonate => 2 CO2 + Ammonium in the cytosol. Cyanate aminohydrolase (EC 4.2.1.104), encoded by CMLODL_05419. Rhea 11120, 11121; KEGG R10079; MetaNetX MNXR138188.
- ATP + Bicarbonate + Urea <=> ADP + Allophanate + H+ + Phosphate in the cytosol. Urea carboxylase (EC 6.3.4.6), encoded by CMLODL_04899. Rhea 20896, 20897; KEGG R00774; MetaNetX MNXR105149.
- Allophanate + H2O + 3 H+ => 2 CO2 + 2 Ammonium in the cytosol. Allophanate hydrolase (EC 3.5.1.54), encoded by CMLODL_04899. Rhea 19029, 19030; KEGG R00005; MetaNetX MNXR95786.
- Allantoin + H2O => Allantoate + H+ in the cytosol. Allantoinase (EC 3.5.2.5), encoded by CMLODL_03862 or CMLODL_04553. Rhea 30819, 30820; MetaNetX MNXR95769.
- Anthranilate + NADH + O2 + 2 H+ => Catechol + CO2 + NAD+ + Ammonia in the cytosol. ANDO1, encoded by CMLODL_05456.
- Anthranilate + NADPH + O2 + 2 H+ => Catechol + CO2 + NADP+ + Ammonia in the cytosol. ANDO2, encoded by CMLODL_05456.
- L-Glutamate + H2O + NAD+ <=> 2-Oxoglutarate + 2 H+ + NADH + Ammonia in the cytosol. Glutamate dehydrogenase (NAD) (EC 1.4.1.2, 1.4.1.3, 1.4.1.4), encoded by CMLODL_01651 or CMLODL_03349. Rhea 15133, 15134; KEGG R00243; MetaNetX MNXR100085.
- CO2 + 5,10-Methylenetetrahydrofolate + NADH + Ammonium => Glycine + NAD+ + 5,6,7,8-Tetrahydrofolate in the cytosol. Glycine cleavage system, cytosol (EC 1.4.4.2, 1.8.1.4, 2.1.2.10), encoded by CMLODL_02710. Rhea 27758, 27759; KEGG R01221; MetaNetX MNXR100330.
- 2 H+ + 2 Reduced ferredoxin + Nitrate => H2O + 2 Oxidized ferredoxin + Nitrite in the cytosol. Ferredoxin-nitrate reductase (EC 1.7.7.2), encoded by CMLODL_03386. KEGG R00791; MetaNetX MNXR101913.
- 5 H+ + 3 NADPH + Nitrite => 2 H2O + 3 NADP+ + Ammonium in the cytosol. Nitrite Reductase (NADPH) (EC 1.7.1.4), encoded by CMLODL_03385. Rhea 24632, 24633; KEGG R00789; MetaNetX MNXR102063.
- 4 H+ + 3 NADH + Nitrite => H2O + 3 NAD+ + Ammonium hydroxide in the cytosol. Nitrite reductase (NADH), encoded by CMLODL_03385. MetaNetX MNXR102068.
- 4 H+ + 3 NADPH + Nitrite => H2O + 3 NADP+ + Ammonium hydroxide in the cytosol. Nitrite reductase (NADPH) (EC 1.7.1.4), encoded by CMLODL_03385. MetaNetX MNXR102069.
- H+ + NADH + Nitrate => H2O + NAD+ + Nitrite in the cytosol. Nitrate reductase (NADH) (EC 1.7.1.1, 1.7.1.2), encoded by CMLODL_01418 or CMLODL_03386. Rhea 17913, 17914; KEGG R00794; MetaNetX MNXR101964.
- H2O + 2 H+ + (-)-Ureidoglycolate => CO2 + Glyoxylate + 2 Ammonium in the cytosol. Ureidoglycolate hydrolase (EC 3.5.1.116, 3.5.3.19), no gene assigned. Rhea 19809, 19810; KEGG R00469; MetaNetX MNXR105091.

Subsystem: Nitrogen metabolism